Tyrosine metabolism in an organism or community that the file does not name
Subsystem of ST32124_grampos_2022gapclosed (jeremymchacon/comets_protocols), a genome-scale metabolic model of an organism or community that the file does not name. It holds 7 reactions and 7 genes.
The model file names no subsystems; reactions are grouped by the subsystem or pathway that their identifiers have in BiGG, VMH, KEGG or MetaCyc, so a group may be only a fragment of its pathway.

1. 4 Hydroxyphenylpyruvateoxygen oxidoreductase (34HPPOR), EC 1.13.11.27
   3-(4-Hydroxyphenyl)pyruvate + O2 → CO2 + Homogentisate  (cytosol)
   Genes: G_ST2760736147 or ST2760739883

2. Homogentisateoxygen 1 2 oxidoreductase  decyclizing (HGNTOR), EC 1.13.11.5
   O2 + Homogentisate → H+ + 4 Maleylacetoacetate  (cytosol)
   Genes: ST2760741310

3. Maleylacetoacetate isomerase (MACACI), EC 5.2.1.2
   4 Maleylacetoacetate → 4 Fumarylacetoacetate  (cytosol)

4. Fumarylacetoacetase (FUMAC), EC 3.7.1.2
   H2O + 4 Fumarylacetoacetate → Acetoacetate + Fumarate + H+  (cytosol)
   Genes: ST2760738304

5. 5 carboxymethyl 2 hydroxymuconate delta isomerase (5CM2HMUDI), EC 5.3.3.10
   5-Carboxymethyl-2-hydroxymuconate → 5-Carboxy-2-oxohept-3-enedioate  (cytosol)

6. 2-hydroxyhepta-2,4-diene-1,7-dioate isomerase (HHDDI)
   2-Hydroxyhepta-2-4-dienedioate ⇌ 2-Oxohept-3-ene-1,7-dioate  (cytosol)
   Genes: G_ST2760736418 or ST2760739946

7. 2-oxo-hept-3-ene-1,7-dioate hydratase (OHEDH), EC 4.2.1.-
   H2O + 2-Oxohept-3-ene-1,7-dioate → 2,4-Dihydroxyhept-2-enedioate  (cytosol)
   Genes: ST2760736894